GCA_013304445.1 (dienerlab/2026_strain_course): 5-methylbenzimidazolyl adenosylcobamide biosynthesis from adenosylcobinamide-GDP
Organism: an organism or community that the file does not name
6 reactions and 2 genes.

reaction | equation | compartment | EC | gene rule | PMID
Nicotinate-nucleotide:dimethylbenzimidazole phospho-D-ribosyltransferase | Nicotinate ribonucleotide + Dimethylbenzimidazole <=> H+ + Niacin + alpha-Ribazole 5'-phosphate | cytosol | 2.4.2.21 | JAAITA010000013_1_81 | -
alpha-ribazole 5-phosphate phosphatase | H2O + alpha-Ribazole 5'-phosphate => Phosphate + alpha-Ribazole | cytosol | 3.1.3.73 | - | -
Adenosylcobalamin 5'-phosphate synthase | alpha-Ribazole + Adenosylcobinamide-GDP <=> H+ + GMP + Calomide | cytosol | 2.7.8.26 | JAAITA010000013_1_79 | -
Nicotinate-nucleotide 5-hydroxybenzimidazole phosphoribosyltransferase | Nicotinate ribonucleotide + 5-hydroxybenzimidazole => H+ + Niacin + N1-(5-Phospho-alpha-D-ribosyl)-5-hydroxybenzimidazole | cytosol | 2.4.2.21 | JAAITA010000013_1_81 | -
adenosylcobinamide-GDP ribazoletransferase | Adenosylcobinamide-GDP + N1-(5-Phospho-alpha-D-ribosyl)-5-hydroxybenzimidazole => H+ + GMP + Coalpha-[alpha-(5-hydroxybenzimidazolyl)]-Cobeta-adenosylcobamide 5'-phosphate | cytosol | 2.7.8.26 | JAAITA010000013_1_79 | -
adenosylcobalamin/?-ribazole phosphatase | H2O + Coalpha-[alpha-(5-hydroxybenzimidazolyl)]-Cobeta-adenosylcobamide 5'-phosphate => Phosphate + Coalpha-[alpha-(5-hydroxybenzimidazolyl)]-Cobeta-adenosylcobamide | cytosol | 3.1.3.73 | - | -